Reactions with no subsystem in Escherichia coli str. K-12 substr. MG1655 (part 19 of 24)
Subsystem of results_no_weight_file (opencobra/cobratoolbox), a genome-scale metabolic model of Escherichia coli str. K-12 substr. MG1655. It holds 6076 reactions.

4540. acetyl-phosphate ammonia:thioredoxin disulfide (R07226_p)
   H2O + NH3 + actp + Oxidized thioredoxin ⇌ gly + Phosphate + Reduced thioredoxin  (periplasm)

4541. N-Feruloylglycine amidohydrolase (R03579_p)
   H2O + N-Feruloylglycine ⇌ gly + Ferulate  (periplasm)

4542. trans-ferulate:CoASH ligase (ATP-hydrolysing) (R05744_p)
   ATP C10H12N5O13P3 + Coenzyme A + Ferulate ⇌ Feruloyl-CoA + Products of ATP breakdown  (periplasm)

4543. Feruloyl-CoA:quinate O-(hydroxycinnamoyl)transferase (R02195_p)
   quin + Feruloyl-CoA ⇌ Coenzyme A + O-Feruloylquinate  (periplasm)

4544. Feruloyl-CoA:galactarate O-(hydroxycinnamoyl)transferase (R03727_p)
   Feruloyl-CoA + D-Mucic acid ⇌ Coenzyme A + O-Feruloylgalactarate  (periplasm)

4545. L-glutamate:histamine ligase (R07643_p)
   glu-L + ATP C10H12N5O13P3 + Histamine ⇌ Products of ATP breakdown + N(alpha)-gamma-L-Glutamylhistamine  (periplasm)

4546. 2,3-dihydroxybenzoate:L-serine ligase (R07644_p)
   ATP C10H12N5O13P3 + L-Serine + 2,3-Dihydroxybenzoate ⇌ Products of ATP breakdown + 2,3-dihydroxybenzoylserine  (periplasm)

4547. 4-hydroxy-3-methoxycinnamoyl-sugar hydrolase (R07292_p)
   H2O + Feruloyl-polysaccharide ⇌ Ferulate + Glycan  (periplasm)

4548. UDP-glucose:ferulate D-glucosyltransferase (R08839_p)
   udpg + Ferulate ⇌ UDP C9H11N2O12P2 + 1-Feruloyl-D-glucose  (periplasm)

4549. UDP-N-acetyl-D-glucosamine:O-glycosyl-glycoprotein (R03513_p)
   UDP-N-acetyl-D-glucosamine + N-Acetyl-D-galactosaminyl-R ⇌ UDP C9H11N2O12P2 + N-Acetyl-beta-D-glucosaminyl-1,3-N-acetyl-D-galactosaminyl-R  (periplasm)

4550. UDP-N-acetyl-D-glucosamine:O-oligosaccharide-glycoprotein (R03514_p)
   UDP-N-acetyl-D-glucosamine + N-Acetyl-beta-D-glucosaminyl-1,3-N-acetyl-D-galactosaminyl-R ⇌ UDP C9H11N2O12P2 + N-Acetyl-beta-D-glucosaminyl-1,6-(N-acetyl-beta-D-glucosaminyl-1,3)- N-acetyl-D-galactosaminyl-R  (periplasm)

4551. UDPglucose:methyl-ONN-azoxymethanol beta-D-glucosyltransferase (R03547_p)
   udpg + CH3-N(O)=N-CH2OH ⇌ UDP C9H11N2O12P2 + Cycasin  (periplasm)

4552. UDPglucose:1,2-dihydroxy-9,10-anthraquinone (R03573_p)
   udpg + Alizarin ⇌ UDP C9H11N2O12P2 + 1-Hydroxy-2-(beta-D-glucosyloxy)-9,10-anthraquinone  (periplasm)

4553. UDPgalactose:galactogen beta-1,6-D-galactosyltransferase (R03679_p)
   UDPgalactose + Galactogen ⇌ UDP C9H11N2O12P2 + 1,6-beta-D-Galactosylgalactogen  (periplasm)

4554. UDPglucose:gibberellin 2-O-beta-D-glucosyltransferase (R03680_p)
   udpg + Gibberellin ⇌ UDP C9H11N2O12P2 + Gibberellin 2-O-beta-D-glucoside  (periplasm)

4555. UDP-alpha-D-glucose:glycogenin alpha-D-glucosyltransferase (R03681_p)
   udpg + Glycogenin ⇌ UDP C9H11N2O12P2 + alpha-D-Glucosylglycogenin  (periplasm)

4556. UDPglucose:anthocyanidin 3-O-beta-D-glucosyltransferase (R03797_p)
   udpg + Anthocyanidin ⇌ UDP C9H11N2O12P2 + Anthocyanidin-3-O-D-glucoside  (periplasm)

4557. UDPgalactose:glycosaminoglycan D-galactosyltransferase (R03981_p)
   UDPgalactose + Glycosaminoglycan ⇌ UDP C9H11N2O12P2 + D-Galactosylglycosaminoglycan  (periplasm)

4558. UDPglucose:poly(glycerol-phosphate) alpha-D-glucosyltransferase (R04041_p)
   udpg + (Glycerophosphate)n ⇌ UDP C9H11N2O12P2 + alpha-D-Glucosylpoly(glycerol phosphate)  (periplasm)

4559. UDPglucose:zeatin 7-glucosyltransferase (R04071_p)
   udpg + N6-Alkylaminopurine ⇌ UDP C9H11N2O12P2 + N6-Alkylaminopurine-7-beta-D-glucoside  (periplasm)

4560. UDPglucose:hydroxyanthraquinone O-glucosyltransferase (R04108_p)
   udpg + Hydroxyanthraquinone ⇌ UDP C9H11N2O12P2 + Glucosyloxyanthraquinone  (periplasm)

4561. UDPglucose:13-hydroxydocosanoate 13-beta-D-glucosyltransferase (R04127_p)
   udpg + 13-Hydroxydocosanoate ⇌ UDP C9H11N2O12P2 + 13-beta-D-Glucosyloxydocosanoate  (periplasm)

4562. UDPgalactose:2-(2-hydroxyacyl)sphingosine 1-beta-D-galactosyl (R04322_p)
   UDPgalactose + 2-(2-Hydroxyacyl)sphingosine ⇌ UDP C9H11N2O12P2 + 1-(beta-D-Galactosyl)-2-(2-hydroxyacyl)sphingosine  (periplasm)

4563. UDP-L-arabinose:indol-3-ylacetyl-myo-inositol (R04335_p)
   UDP-L-arabinose + Indole-3-acetyl-myo-inositol ⇌ UDP C9H11N2O12P2 + Indol-3-ylacetyl-myo-inositol L-arabinoside  (periplasm)

4564. UDPglucose:(25S)-5beta-spirostan-3beta-ol (R04359_p)
   udpg + Sarsasapogenin ⇌ UDP C9H11N2O12P2 + (25S)-5beta-Spirostan-3beta-ol 3-O-beta-D-glucoside  (periplasm)

4565. UDP-N-acetyl-D-galactosamine:glycoprotein-alpha-L-fucosyl-(1,2)-D- (R04423_p)
   UDP-N-acetyl-D-galactosamine + alpha-L-Fucosyl-(1->2)-D-galactosyl-R ⇌ UDP C9H11N2O12P2 + N-Acetyl-alpha-D-galactosaminyl-(1,3)-[alpha-L-fucosyl-(1,2)]-D- galactoside  (periplasm)

4566. UDPgalactose:D-galactosyl-1,4-beta-D-glucosyl-R (R04431_p)
   UDPgalactose + D-Galactosyl-1,4-beta-D-glucosyl-R ⇌ UDP C9H11N2O12P2 + D-Galactosyl-1,3-beta-D-galactosyl-1,4-beta-D-glucosyl-R  (periplasm)

4567. UDP-N-acetyl-D-glucosamine:estradiol-17alpha-3-D-glucuronoside (R04451_p)
   UDP-N-acetyl-D-glucosamine + Estradiol-17alpha 3-D-glucuronoside ⇌ UDP C9H11N2O12P2 + 17alpha-(N-Acetyl-D-glucosaminyl)-estradiol 3-D-glucuronoside  (periplasm)

4568. UDP-N-acetyl-beta-D-mannosaminouronate:lipopolysaccharide (R04477_p)
   LPS + UDP-N-acetyl-beta-D-mannosaminouronate ⇌ UDP C9H11N2O12P2 + N-Acetyl-beta-D-mannosaminouronosyl-1,4-lipopolysaccharide  (periplasm)

4569. UDP-N-acetyl-D-glucosamine:D-galactosyl-1,4-beta-D-glucosylceramide (R04493_p)
   UDP-N-acetyl-D-glucosamine + LacCer ⇌ UDP C9H11N2O12P2 + Ceramidetrihexoside  (periplasm)

4570. UDP-N-acetyl-D-glucosamine:N-acetyl-D-glucosaminyl diphosphodolichol (R04494_p)
   UDP-N-acetyl-D-glucosamine + N-Acetyl-D-glucosaminyldiphosphodolichol, human liver homolog ⇌ UDP C9H11N2O12P2 + N,N'-Diacetylchitobiosyldiphosphodolichol, human liver homolog  (periplasm)

4571. GDPmannose:chitobiosyldiphosphodolichol alpha-D-mannosyltransferase (R04331_p)
   GDP-D-mannose + N,N'-Diacetylchitobiosyldiphosphodolichol, human liver homolog ⇌ GDP C10H12N5O11P2 + alpha-D-Mannosylchitobiosyldiphosphodolichol  (periplasm)

4572. GDPmannose:chitobiosyldiphosphodolichol beta-D-mannosyltransferase (R04502_p)
   GDP-D-mannose + N,N'-Diacetylchitobiosyldiphosphodolichol, human liver homolog ⇌ GDP C10H12N5O11P2 + Beta-D-Mannosyldiacetylchitobiosyldiphosphodolichol, human liver homolog  (periplasm)

4573. GDPmannose:glycolipid 1,3-alpha-D-mannosyltransferase (R05002_p)
   GDP-D-mannose + Beta-D-Mannosyldiacetylchitobiosyldiphosphodolichol, human liver homolog ⇌ GDP C10H12N5O11P2 + Alpha-D-mannosyl-beta-D-mannosyl-diacylchitobiosyldiphosphodolichol, human liver homolog  (periplasm)

4574. UDPgalactose:N-acetyl-beta-D-glucosaminylglycopeptide (R04495_p)
   UDPgalactose + N-Acetyl-beta-D-glucosaminyl-glycopeptide ⇌ UDP C9H11N2O12P2 + beta-D-Galactosyl-1,4-N-acetyl-beta-D-glucosaminylglycopeptide  (periplasm)

4575. UDPgalactose:glycoprotein-alpha-L-fucosyl-(1,2)-D-galactose (R04548_p)
   UDPgalactose + alpha-L-Fucosyl-(1->2)-D-galactosyl-R ⇌ UDP C9H11N2O12P2 + alpha-D-galactosyl-(1,3)-[alpha-L-fucosyl-(1,2)]-D-galactoside  (periplasm)

4576. UDP-N-acetyl-D-glucosamine:O-glycosyl-glycoprotein (R04575_p)
   UDP-N-acetyl-D-glucosamine + beta-D-Galactosyl-1,3-N-acetyl-D-galactosaminyl-R ⇌ UDP C9H11N2O12P2 + beta-D-Galactosyl-1,3-(N-acetyl-beta-D-glucosaminyl-1,6)-N-acetyl-D- galactosaminyl-R  (periplasm)

4577. UDP-N-acetyl-D-glucosamine:O-glycosyl-glycoprotein (R04636_p)
   UDP-N-acetyl-D-glucosamine + beta-D-Galactosyl-1,3-(N-acetyl-beta-D-glucosaminyl-1,6)-N-acetyl-D- galactosaminyl-R ⇌ UDP C9H11N2O12P2 + N-Acetyl-beta-D-glucosaminyl-1,3-beta-D-galactosyl-1,3-(N-acetyl- beta-D-glucosaminyl-1,6)-N-acetyl-D-galactosaminyl-R  (periplasm)

4578. UDPglucose:(20S,22S,25S)-22,25-epoxyfurost-5-ene-3beta,26-diol (R04577_p)
   udpg + Nuatigenin ⇌ UDP C9H11N2O12P2 + (20S,22S,25S)-22,25-Epoxyfurost-5-ene-3beta,26-diol 3-O-beta-D-glucoside  (periplasm)

4579. UDPglucose:2,4-dihydroxy-7-methoxy-2H-1,4-benzoxazin-3(4H)-one (R04579_p)
   udpg + DIMBOA ⇌ UDP C9H11N2O12P2 + DIMBOA glucoside  (periplasm)

4580. UDP-N-acetyl-D-galactosamine:D-glucuronyl-N-acetyl-1,3-beta-D- (R04603_p)
   UDP-N-acetyl-D-galactosamine + D-Glucuronyl-N-acetyl-1,3-beta-D-galactosaminylproteoglycan ⇌ UDP C9H11N2O12P2 + N-Acetyl-beta-D-galactosaminyl-1,4-beta-D-glucuronyl-N-acetyl-1,3- beta-D-galactosaminylproteoglycan  (periplasm)

4581. UDPglucuronate:3-beta-D-galactosyl-4-beta-D-galactosyl-O-beta-D- (R04607_p)
   UDP-D-glucuronate + (Gal)2-Xyl-L-Ser (protein) ⇌ UDP C9H11N2O12P2 + beta-D-Glucuronyl-1,3-D-galactosylproteoglycan  (periplasm)

4582. UDP-N-acetyl-D-glucosamine:beta-D-glucuronosyl-(1->3)-beta-D- (R07397_p)
   UDP-N-acetyl-D-glucosamine + beta-D-Glucuronyl-1,3-D-galactosylproteoglycan ⇌ UDP C9H11N2O12P2 + alpha-N-Acetyl-D-glucosaminyl-(1->4)-beta-D-glucuronosyl-(1->3)- beta-D-galactosyl-(1->3)-beta-D-galactosyl-(1->4)-beta-D- xylosylproteoglycan  (periplasm)

4583. N-acetylneuraminylgalactosylglucosylceramide beta-1,4-N-acetylgalactosaminyltransferase (R04615_p)
   UDP-N-acetyl-D-galactosamine + GM3 ⇌ UDP C9H11N2O12P2 + CPD-15011  (periplasm)

4584. UDP-N-acetyl-D-glucosamine:mannotetraose (R04619_p)
   UDP-N-acetyl-D-glucosamine + 1,3-alpha-D-Mannosyl-1,2-alpha-D-mannosyl-1,2-alpha-D-mannosyl-D- mannose ⇌ UDP C9H11N2O12P2 + 1,3-alpha-D-Mannosyl-(1,2-N-acetyl-alpha-D-glucosaminyl)-1,2-alpha- D-mannosyl-1,2-alpha-D-mannosyl-D-mannose  (periplasm)

4585. UDP-N-acetyl-D-glucosamine:2,6-bis(N-acetyl-beta-D-glucosaminyl)- (R04642_p)
   UDP-N-acetyl-D-glucosamine + 2,6-Bis(N-acetyl-beta-D-glucosaminyl)-alpha-D-mannosyl-R ⇌ UDP C9H11N2O12P2 + 2,4,6-Tris(N-acetyl-beta-D-glucosaminyl)-alpha-D-mannosyl-R  (periplasm)

4586. rxn06754 (R04644_p)
   UDPgalactose + Lc4Cer ⇌ UDP C9H11N2O12P2 + Ceramidepentasaccharide  (periplasm)

4587. rxn06755 (R04645_p)
   UDP-N-acetyl-D-galactosamine + Lc4Cer ⇌ UDP C9H11N2O12P2 + Ceramidepentasaccharide  (periplasm)

4588. rxn06855 (R05106_p)
   GDP-L-fucose + Ceramidepentasaccharide ⇌ GDP C10H12N5O11P2 + Type A glycolipid  (periplasm)

4589. rxn06857 (R05108_p)
   UDP-N-acetyl-D-galactosamine + Fuc-alpha1->2Gal-beta1->3GlcNAc-beta1->3Gal-beta1->4Glc-beta1-1'Cer ⇌ UDP C9H11N2O12P2 + Type A glycolipid  (periplasm)

4590. UDP-N-acetyl-D-glucosamine:glycoprotein (N-acetyl-D-glucosamine to (R04653_p)
   UDP-N-acetyl-D-glucosamine + alpha-D-Mannosyl-1,6-(N-acetyl-beta-D-glucosaminyl-1,2-alpha-D- mannosyl-1,3)-beta-D-mannosyl-R ⇌ UDP C9H11N2O12P2 + N-Acetyl-beta-D-glucosaminyl-1,2-alpha-D-mannosyl-1,6-(N-acetyl- beta-D-glucosaminyl-1,2-alpha-D-mannosyl-1,3)-beta-D-mannosyl-R  (periplasm)

4591. UDP-N-acetyl-D-glucosamine:D-galactosyl-1,4-N-acetyl-beta-D- (R04654_p)
   UDP-N-acetyl-D-glucosamine + D-Galactosyl-1,4-N-acetyl-beta-D-glucosaminyl-1,3-beta-D-galactosyl- 1,4-beta-D-glucosylceramide ⇌ UDP C9H11N2O12P2 + N-Acetyl-D-glucosaminyl-1,6-beta-D-galactosyl-1,4-N-acetyl-beta-D- glucosaminyl-1,3-beta-D-galactosyl-1,4-beta-D-glucosylceramide  (periplasm)

4592. UDP-N-acetyl-D-glucosamine:beta-D-galactosyl-1,4-N-acetyl-beta-D- (R04659_p)
   UDP-N-acetyl-D-glucosamine + D-Galactosyl-1,4-N-acetyl-beta-D-glucosaminyl-1,3-beta-D-galactosyl- 1,4-beta-D-glucosylceramide ⇌ UDP C9H11N2O12P2 + N-Acetyl-D-glucosaminyl-1,3-beta-D-galactosyl-1,4-N-acetyl-beta-D- glucosaminyl-1,3-beta-D-galactosyl-1,4-beta-D-glucosylceramide  (periplasm)

4593. UDP-N-acetyl-D-glucosamine:3-[2-(N-acetyl-beta-D-glucosaminyl)- (R04662_p)
   UDP-N-acetyl-D-glucosamine + 3-(2-[N-Acetyl-beta-D-glucosaminyl]-alpha-D-mannosyl)-beta-D- mannosyl-R ⇌ UDP C9H11N2O12P2 + 3-(2,4-Bis[N-acetyl-beta-D-glucosaminyl]-alpha-D-mannosyl)-beta-D- mannosyl-R  (periplasm)

4594. UDP-N-acetyl-D-glucosamine:6-[2-(N-acetyl-beta-D-glucosaminyl)- (R04665_p)
   UDP-N-acetyl-D-glucosamine + 6-(2-[N-Acetyl-beta-D-glucosaminyl]-alpha-D-mannosyl)-beta-D- mannosyl-R ⇌ UDP C9H11N2O12P2 + 6-(2,6-Bis[N-acetyl-beta-D-glucosaminyl]-alpha-D-mannosyl)-beta-D- mannosyl-R  (periplasm)

4595. UDPglucose:(S)-4-hydroxymandelonitrile beta-D-glucosyltransferase (R04948_p)
   udpg + Cyanohydrin ⇌ UDP C9H11N2O12P2 + Cyanoglycoside  (periplasm)

4596. rxn06849 (R05080_p)
   UDP C9H11N2O12P2 + TGDG ⇌ UDPgalactose + 2,3-Di-O-acyl-1-O-(6-O-alpha-D-galactosyl-beta-D-galactosyl)-D- glycerol  (periplasm)

4597. rxn06856 (R05107_p)
   UDP C9H11N2O12P2 + Gal-alpha1->3(Fuc-alpha1->2)Gal-beta1->3GlcNAc-beta1->3LacCer ⇌ UDPgalactose + Fuc-alpha1->2Gal-beta1->3GlcNAc-beta1->3Gal-beta1->4Glc-beta1-1'Cer  (periplasm)

4598. rxn06756 (R04646_p)
   GDP-L-fucose + Lc4Cer ⇌ GDP C10H12N5O11P2 + Fuc-alpha1->2Gal-beta1->3GlcNAc-beta1->3Gal-beta1->4Glc-beta1-1'Cer  (periplasm)

4599. UDP-glucose:1,2-diacyl-3-O-(alpha-D-glucopyranosyl)-sn-glycerol (R05164_p)
   udpg + 1,2-Diacyl-3-O-(alpha-D-glucopyranosyl)-sn-glycerol ⇌ UDP C9H11N2O12P2 + Glcalpha1->2Glcalpha1->3acyl2Gro  (periplasm)

4600. UDPglucose:cis-p-coumarate beta-D-glucosyltransferase (R05324_p)
   udpg + cis-p-Coumarate ⇌ UDP C9H11N2O12P2 + 4'-O-beta-D-Glucosyl-cis-p-coumarate  (periplasm)

4601. Uridine diphosphoglucose-limonoid glucosyltransferase (R05325_p)
   udpg + Evodin ⇌ UDP C9H11N2O12P2 + Glucosyl-limonin  (periplasm)

4602. UDP-glucose:limonoate-A-ring-lactone glucosyltransferase (R08859_p)
   udpg + Limonoate A-ring-lactone ⇌ UDP C9H11N2O12P2 + Glucosyl-limonin  (periplasm)

4603. R05327 (R05327_p)
   2 UDP-N-acetyl-D-glucosamine + 2 UDP-D-glucuronate ⇌ 2 UDP C9H11N2O12P2 + Hyaluronate  (periplasm)

4604. Hyaluronate lyase (R02465_p)
   Hyaluronate ⇌ 2 Hyaluronan biosynthesis, precursor 1  (periplasm)

4605. UDP-glucose:hydroquinone-O-b-D-glucosyltransferase (R05769_p)
   udpg + hqn ⇌ UDP C9H11N2O12P2 + arbt  (periplasm)

4606. rxn04130 (R06047_p)
   udpg + Undecaprenyl diphospho N-acetyl-glucosamine ⇌ UDP C9H11N2O12P2 + beta-D-Glucosyl-1,4-N-acetyl-D-glucosaminyldiphosphoundecaprenol  (periplasm)

4607. UDP-N-acetyl-D-glucosamine:6-(alpha-D-mannosyl)-beta-D-mannosyl- (R07258_p)
   UDP-N-acetyl-D-glucosamine + 6-(alpha-D-Mannosyl)-beta-D-mannosyl-R ⇌ UDP C9H11N2O12P2 + 6-(2-[N-Acetyl-beta-D-glucosaminyl]-alpha-D-mannosyl)-beta-D- mannosyl-R  (periplasm)

4608. UDP-N-acetyl-D-glucosamine:beta-D-mannosyl-glycoprotein (R07259_p)
   UDP-N-acetyl-D-glucosamine + beta-D-Mannosyl-R ⇌ UDP C9H11N2O12P2 + 4-(N-Acetyl-beta-D-glucosaminyl)-beta-D-mannosyl-R  (periplasm)

4609. UDP-glucose:anthocyanin 3'-O-beta-D-glucosyltransferase (R07266_p)
   udpg + Anthocyanin ⇌ UDP C9H11N2O12P2 + Anthocyanin 3'-O-beta-D-glucoside  (periplasm)

4610. UDP-glucose:isoflavone 7-O-beta-D-glucosyltransferase (R07332_p)
   udpg + Isoflavone ⇌ UDP C9H11N2O12P2 + Isoflavone 7-O-beta-D-glucoside  (periplasm)

4611. UDP-glucose:flavanone 7-O-beta-D-glucosyltransferase (R07333_p)
   udpg + Flavanone ⇌ UDP C9H11N2O12P2 + Flavanone 7-O-glucoside  (periplasm)

4612. UDP-L-rhamnose:flavanone-7-O-glucoside (R07337_p)
   UDP-L-rhamnose + Flavanone 7-O-glucoside ⇌ UDP C9H11N2O12P2 + Flavanone 7-O-[beta-L-rhamnosyl-(1->2)-beta-D-glucoside]  (periplasm)

4613. UDP-N-acetyl-D-glucosamine:beta-D-glucuronosyl-(1->4)-N-acetyl- (R07334_p)
   UDP-N-acetyl-D-glucosamine + beta-D-Glucuronosyl-(1->4)-N-acetyl-alpha-D-glucosaminylproteoglycan ⇌ UDP C9H11N2O12P2 + N-Acetyl-alpha-D-glucosaminyl-(1->4)-beta-D-glucuronosyl-(1->4)-N- acetyl-alpha-D-glucosaminylproteoglycan  (periplasm)

4614. UDP-alpha-D-glucuronate:N-acetyl-alpha-D-glucosaminyl-(1->4)-beta-D- (R07335_p)
   UDP-D-glucuronate + N-Acetyl-alpha-D-glucosaminyl-(1->4)-beta-D-glucuronosylproteoglycan ⇌ UDP C9H11N2O12P2 + beta-D-Glucuronosyl-(1->4)-N-acetyl-alpha-D-glucosaminyl-(1->4)- beta-D-glucuronosylproteoglycan  (periplasm)

4615. alpha-D-glucuronate:N-acetyl-beta-D-galactosaminyl-(1->4)-beta-D- (R07336_p)
   UDP-D-glucuronate + N-Acetyl-beta-D-galactosaminyl-(1->4)-beta-D- glucuronosylproteoglycan ⇌ UDP C9H11N2O12P2 + beta-D-Glucuronosyl-(1->3)-N-acetyl-beta-D-galactosaminyl-(1->4)- beta-D-glucuronosylproteoglycan  (periplasm)

4616. UDP-glucose:flavonol 7-O-beta-D-glucosyltransferase (R07338_p)
   udpg + Flavonol ⇌ UDP C9H11N2O12P2 + Flavonol 7-O-beta-D-glucoside  (periplasm)

4617. UDP-glucose:flavonol-3-O-glucoside 2''-O-beta-D-glucosyltransferase (R07339_p)
   udpg + Flavonol 3-O-D-glucoside ⇌ UDP C9H11N2O12P2 + Flavonol 3-O-beta-D-glucosyl-(1->2)-beta-D-glucoside  (periplasm)

4618. UDP-glucose:flavonol-3-O-beta-D-glucosyl-(1->2)-beta-D-glucoside (R07340_p)
   udpg + Flavonol 3-O-beta-D-glucosyl-(1->2)-beta-D-glucoside ⇌ UDP C9H11N2O12P2 + Flavonol 3-O-beta-D-glucosyl-(1->2)-beta-D-glucosyl-(1->2)-beta-D-glucoside  (periplasm)

4619. UDP-glucose:N6-alkylaminopurine 9-glucosyltransferase (R08369_p)
   udpg + N6-Alkylaminopurine ⇌ UDP C9H11N2O12P2 + N6-Alkylaminopurine-9-beta-D-glucoside  (periplasm)

4620. UDPglucose:sinapate 4-O-beta-D-glucosyltransferase (R08533_p)
   udpg + Sinapate ⇌ UDP C9H11N2O12P2 + 1-Sinapoyl-D-glucose  (periplasm)

4621. hydroxycinnamoyl glucosyltransferase (R08534_p)
   udpg + 4-Coumarate ⇌ UDP C9H11N2O12P2 + p-Coumaroyl-D-glucose  (periplasm)

4622. UDP-glucose:thiohydroximate S-beta-D-glucosyltransferase (R08687_p)
   udpg + Thiohydroximate ⇌ UDP C9H11N2O12P2 + Desulfoglucosinolate  (periplasm)

4623. Glycodeoxycholate amidohydrolase (R04486_p)
   H2O + Glycodeoxycholate ⇌ gly + Deoxycholate  (periplasm)

4624. Taurodeoxycholate amidohydrolase (R04487_p)
   H2O + Taurodeoxycholate ⇌ taur + Deoxycholate  (periplasm)

4625. rxn04069 (R05836_p)
   2 H+ + 3alpha,12alpha-Dihydroxy-5beta-chol-6-enoate ⇌ Deoxycholate  (periplasm)

4626. deoxycholate:FAD oxidoreductase (7alpha-dehydroxylating) (R07220_p)
   H2O + Flavin adenine dinucleotide oxidized + Deoxycholate ⇌ Flavin adenine dinucleotide reduced + Cholate  (periplasm)

4627. rxn02016 (R02798_p)
   Cholate ⇌ H2O + 3alpha,12alpha-Dihydroxy-5beta-chol-6-enoate  (periplasm)

4628. deoxycholoyl-CoA hydrolase (R07295_p)
   H2O + Deoxycholoyl-CoA ⇌ Coenzyme A + Deoxycholate  (periplasm)

4629. acetyl-phosphate methylamine:thioredoxin disulfide (R07227_p)
   H2O + actp + Methanamine + Oxidized thioredoxin ⇌ Phosphate + Sarcosine C3H7NO2 + Reduced thioredoxin  (periplasm)

4630. N,N-Dimethylglycine:oxygen oxidoreductase (demethylating) (R01564_p)
   H2O + O2 + N,N-Dimethylglycine ⇌ fald + h2o2 + Sarcosine C3H7NO2  (periplasm)

4631. N,N-Dimethylaniline-N-oxide formaldehyde-lyase (R03345_p)
   N,N-Dimethylaniline N-oxide ⇌ fald + N-Methylaniline  (periplasm)

4632. formaldehyde:NAD+ oxidoreductase (mycothiol-formylating) (R05307_p)
   fald + Nicotinamide adenine dinucleotide + Mycothiol ⇌ H+ + Nicotinamide adenine dinucleotide - reduced + S-Formylmycothiol  (periplasm)

4633. methylamine:oxygen oxidoreductase (deaminating) (copper-containing) (R06154_p)
   H2O + O2 + Methanamine ⇌ fald + h2o2 + NH3  (periplasm)

4634. sarcosine:oxygen oxidoreductase (deaminating) (R05862_p)
   H2O + O2 + Sarcosine C3H7NO2 ⇌ h2o2 + glx + Methanamine  (periplasm)

4635. N-methyl-L-alanine:NADP+ oxidoreductase (demethylating, deaminating) (R01584_p)
   H2O + Nicotinamide adenine dinucleotide phosphate + N-Methyl-L-alanine ⇌ H+ + pyr + Nicotinamide adenine dinucleotide phosphate - reduced + Methanamine  (periplasm)

4636. N-Methyl-2-oxoglutaramate methylamidohydrolase (R01587_p)
   H2O + N-Methyl-2-oxoglutaramate ⇌ akg + Methanamine  (periplasm)

4637. N-Methylhexanamide amidohydrolase (R03620_p)
   H2O + N-Methylhexanamide ⇌ hxa + Methanamine  (periplasm)

4638. Thymine,2-oxoglutarate:oxygen oxidoreductase (7-hydroxylating) (R01412_p)
   akg + O2 + thym ⇌ CO2 + succ + 5-Hydroxymethyluracil  (periplasm)

4639. 5-hydroxymethyluracil,2-oxoglutarate:oxygen oxidoreductase (R08610_p)
   akg + O2 + 5-Hydroxymethyluracil ⇌ CO2 + H2O + succ + 5-Formyluracil  (periplasm)

4640. 5-formyluracil,2-oxoglutarate:oxygen oxidoreductase (R08611_p)
   akg + O2 + 5-Formyluracil ⇌ CO2 + succ + Uracil 5-carboxylate  (periplasm)

4641. Uracil-5-carboxylate carboxy-lyase (R00973_p)
   Uracil 5-carboxylate ⇌ CO2 + ura  (periplasm)

4642. 5,6-Dihydrouracil:oxygen oxidoreductase (R00975_p)
   O2 + 5,6-dihydrouracil ⇌ h2o2 + ura  (periplasm)

4643. 2-Deoxyuridine,2-Oxoglutarate:oxygen oxidoreductase (R02486_p)
   akg + duri + O2 ⇌ CO2 + succ + ura + Deoxyribonolactone  (periplasm)

4644. 2-Deoxyuridine,2-oxoglutarate:oxygen oxidoreductase (R01879_p)
   akg + duri + O2 ⇌ CO2 + succ + uri  (periplasm)

4645. succinyl-CoA:3-hydroxy-3-methylglutarate CoA-transferase (R02084_p)
   Succinyl-CoA + Meglutol ⇌ succ + Hydroxymethylglutaryl CoA C27H39N7O20P3S  (periplasm)

4646. (S)-3-Hydroxy-3-methylglutaryl-CoA hydrolase (R02083_p)
   H2O + Hydroxymethylglutaryl CoA C27H39N7O20P3S ⇌ Coenzyme A + Meglutol  (periplasm)

4647. Succinyl-CoA:citramalate CoA-transferase (R02956_p)
   Succinyl-CoA + Citramalate ⇌ succ + Citramalyl-CoA  (periplasm)

4648. Procollagen-L-proline,2-oxoglutarate:oxygen oxidoreductase (R03219_p)
   akg + O2 + Procollagen L-proline ⇌ CO2 + succ + Procollagen trans-4-hydroxy-L-proline  (periplasm)

4649. Penicillin-N,2-oxoglutarate:oxygen oxidoreductase (ring-expanding) (R05228_p)
   2 CO2 + H2O + 2 succ + Deacetylcephalosporin C ⇌ 2 akg + 2 O2 + Penicillin N  (periplasm)

4650. 2-oxoglutarate:[dihydrolipoyllysine-residue (R01700_p)
   akg + Enzyme N6-(lipoyl)lysine ⇌ CO2 + S-Succinyldihydrolipoamide-E  (periplasm)

4651. dTDP-4-acetamido-4,6-dideoxy-D-glucose:2-oxoglutarate (R02772_p)
   akg + Coenzyme A + dTDP-4-acetamido-4,6-dideoxy-D-glucose ⇌ glu-L + Acetyl-CoA + dTDP-4-oxo-6-deoxy-D-glucose  (periplasm)

4652. Acetyl-CoA:N-acetylneuraminate 7-O-acetyltransferase (R01807_p)
   N-Acetylneuraminate + Acetyl-CoA ⇌ Coenzyme A + N-Acetyl-7-O-acetylneuraminate  (periplasm)

4653. Acetyl-CoA:N-acetylneuraminate 9-O-acetyltransferase (R01808_p)
   N-Acetylneuraminate + Acetyl-CoA ⇌ Coenzyme A + N-Acetyl-9-O-acetylneuraminate  (periplasm)

4654. N-Acetyl-9-O-acetylneuraminate 9-O-acetylhydrolase (R08601_p)
   H2O + N-Acetyl-9-O-acetylneuraminate ⇌ ac + N-Acetylneuraminate  (periplasm)

4655. N8-acetylspermidine amidohydrolase (R07300_p)
   H2O + N8-Acetylspermidine ⇌ ac + spmd  (periplasm)

4656. (S)-N-acetylphenylethylamine:H2O hydrolase (R07301_p)
   H2O + N-Acetylphenylethylamine ⇌ ac + Phenethylamine  (periplasm)

4657. aryl-ester hydrolase (R07342_p)
   H2O + PACT ⇌ ac + Phenol  (periplasm)

4658. rxn11584 (R03979_p)
   H2O + Aryl dialkyl phosphate ⇌ Phenol + Dialkyl phosphate  (periplasm)

4659. 17-O-acetylajmaline O-acetylhydrolase (R07513_p)
   H2O + 17-O-Acetylajmaline ⇌ ac + Ajmaline  (periplasm)

4660. rxn11740 (R08206_p)
   H+ + O2 + Nicotinamide adenine dinucleotide phosphate - reduced + 17alpha-Hydroxyprogesterone ⇌ ac + H2O + Nicotinamide adenine dinucleotide phosphate + Androst-4-ene-3,17-dione  (periplasm)

4661. acetyl-[acyl-carrier-protein]: malonateS-[acyl-carrier-protein]transferase (R08944_p)
   HC00319 + Acetyl-ACP ⇌ ac + Malonyl-[acyl-carrier protein]  (periplasm)

4662. malonyl-[acyl-carrier protein]:biotinyl-[protein] carboxytransferase (R08936_p)
   Malonyl-[acyl-carrier protein] + Biotinyl-[protein] ⇌ Acetyl-ACP + Carboxybiotinyl-[protein]  (periplasm)

4663. rxn11739 (R08205_p)
   H+ + O2 + Nicotinamide adenine dinucleotide phosphate - reduced + Androst-4-ene-3,17-dione ⇌ H2O + Nicotinamide adenine dinucleotide phosphate + Testololactone  (periplasm)

4664. Testololactone lactonohydrolase (R03641_p)
   H2O + Testololactone ⇌ Testolate  (periplasm)

4665. Spermidine:eIF5A-lysine 4-aminobutyltransferase (R05329_p)
   spmd + [enzyme]-lysine ⇌ 1,3-Propanediamine + [eIF5A-precursor]-deoxyhypusine  (periplasm)

4666. rxn07310 (R07479_p)
   [enzyme]-lysine + Dehydrospermidine ⇌ 1,3-Propanediamine + N-(4-Aminobutylidene)-[enzyme]-lysine  (periplasm)

4667. N8-acetylspermidine oxidase (propane-1,3-diamine-forming) (R09075_p)
   H2O + O2 + N8-Acetylspermidine ⇌ h2o2 + 1,3-Propanediamine + N4 Acetylaminobutanal C6H11NO2  (periplasm)

4668. rxn07309 (R07478_p)
   H+ + Nicotinamide adenine dinucleotide - reduced + N-(4-Aminobutylidene)-[enzyme]-lysine ⇌ Nicotinamide adenine dinucleotide + [eIF5A-precursor]-deoxyhypusine  (periplasm)

4669. rxn06394 (R03491_p)
   N-Acetylneuraminate + LacCer ⇌ H2O + GM3  (periplasm)

4670. rxn06752 (R04634_p)
   H2O + GM2 ⇌ N-Acetylneuraminate + GA2  (periplasm)

4671. beta-D-Galactosyl-1,4-beta-D-glucosylceramide (R03492_p)
   H2O + GA2 ⇌ N-Acetyl-D-galactosamine + LacCer  (periplasm)

4672. alpha-N-Acetyl-D-galactosaminide N-acetylgalactosaminohydrolase (R04183_p)
   N-Acetyl-D-galactosamine + Globoside ⇌ H2O + Forssman hapten  (periplasm)

4673. Trihexosylceramide N-acetylhexosaminohydrolase (R04184_p)
   N-Acetyl-D-galactosamine + Trihexosylceramide ⇌ H2O + Globoside  (periplasm)

4674. beta-D-Galactosyl-1,4-beta-D-glucosylceramide (R06001_p)
   H2O + GA2 ⇌ N-Acetyl-D-galactosamine + LacCer  (periplasm)

4675. rxn06394 (R05999_p)
   N-Acetylneuraminate + LacCer ⇌ H2O + GM3  (periplasm)

4676. R06011_p
   UDP-N-acetyl-D-galactosamine + GM3 ⇌ UDP + (Gal)1(GalNAc)1(Glc)1(Neu5Ac)1(Cer)1  (periplasm)

4677. R06136_p
   H2O + McOse3Cer ⇌ gal + LacCer  (periplasm)

4678. D-Galactose:oxygen 6-oxidoreductase (R01099_p)
   gal + O2 ⇌ h2o2 + D-galacto-Hexodialdose  (periplasm)

4679. Gal-beta1->3GalNAc-beta1->4Gal-beta1->4Glc-beta1->1'Cer (R05112_p)
   H2O + GA1 ⇌ gal + GA2  (periplasm)

4680. Gal-beta1->3GalNAc-beta1->4Gal-beta1->4Glc-beta1->1'Cer (R05994_p)
   H2O + GA1 ⇌ gal + GA2  (periplasm)

4681. CMP-N-acetylneuraminate:lactosylceramide (R06007_p)
   CMP-N-acetylneuraminate + GA2 ⇌ CMP + GM2  (periplasm)

4682. rxn06750 (R06009_p)
   CMP-N-acetylneuraminate + GM2 ⇌ CMP + GD2  (periplasm)

4683. rxn06752 (R06012_p)
   H2O + GM2 ⇌ N-Acetylneuraminate + GA2  (periplasm)

4684. rxn06760 (R04650_p)
   N-Acetylneuraminate + GM1 ⇌ H2O + GD1a  (periplasm)

4685. rxn03185 (R04661_p)
   CMP-N-acetylneuraminate + GD1a ⇌ CMP C9H12N3O8P + GT1b  (periplasm)

4686. Acylneuraminyl hydrolase (R05115_p)
   N-Acetylneuraminate + GT1b ⇌ H2O + GQ1  (periplasm)

4687. rxn03463 (R05113_p)
   CMP-N-acetylneuraminate + GT1a ⇌ CMP C9H12N3O8P + GQ1  (periplasm)

4688. CMP-N-acetylneuraminate:neolactotetraosylceramide (R04656_p)
   CMP-N-acetylneuraminate + D-Galactosyl-1,4-N-acetyl-beta-D-glucosaminyl-1,3-beta-D-galactosyl- 1,4-beta-D-glucosylceramide ⇌ CMP C9H12N3O8P + Neu5Ac-alpha2->3Gal-beta1->4GlcNAc-beta1->3Gal-beta1->4Glc-beta1- >1'Cer  (periplasm)

4689. CMP-N-acetylneuraminate:beta-D-galactosyl-1,4-N-acetyl-beta-D- (R05580_p)
   CMP-N-acetylneuraminate + beta-D-Galactosyl-1,4-N-acetyl-D-glucosaminyl-glycoprotein ⇌ CMP C9H12N3O8P + alpha-N-Acetylneuraminyl-2,6-beta-D-galactosyl-1,4-N-acetyl-D- glucosaminyl-glycoprotein  (periplasm)

4690. R05996_p
   N-Acetylneuraminate + GT1b ⇌ H2O + GQ1b  (periplasm)

4691. R05995_p
   CMP-N-acetylneuraminate + GT1a ⇌ CMP + GQ1b  (periplasm)

4692. rxn03467 (R05998_p)
   H2O + GT1b ⇌ N-Acetylneuraminate + GD1b  (periplasm)

4693. rxn06759 (R06005_p)
   CMP-N-acetylneuraminate + GM1 ⇌ CMP + GD1b  (periplasm)

4694. rxn06760 (R06253_p)
   N-Acetylneuraminate + GM1 ⇌ H2O + GD1a  (periplasm)

4695. rxn03185 (R06000_p)
   CMP-N-acetylneuraminate + GD1a ⇌ CMP + GT1b  (periplasm)

4696. R06094_p
   H2O + Ga2-Cer ⇌ gal + Cerebroside  (periplasm)

4697. R06234_p
   UDP-galactose + Cerebroside ⇌ UDP + Ga2-Cer  (periplasm)

4698. R06202_p
   H2O ⇌ gal  (periplasm)

4699. D-galactose:NADP+ 1-oxidoreductase (R07132_p)
   gal + Nicotinamide adenine dinucleotide phosphate ⇌ H+ + Nicotinamide adenine dinucleotide phosphate - reduced + D-Galactonolactone  (periplasm)

4700. ATP:N-acetyl-D-galactosamine 1-phosphotransferase (R08967_p)
   N-Acetyl-D-galactosamine + ATP C10H12N5O13P3 ⇌ N-Acetyl-D-galactosamine 1-phosphate + ADP C10H12N5O10P2  (periplasm)

4701. Hydrogen-sulfide S-acetyltransferase (R01850_p)
   h2s + Acetyl-CoA ⇌ Coenzyme A + Thioacetate  (periplasm)

4702. Acetyl-CoA:kanamycin-B N6'-acetyltransferase (R01889_p)
   Acetyl-CoA + Bekanamycin ⇌ Coenzyme A + N6'-Acetylkanamycin-B  (periplasm)

4703. Acetyl-CoA:D-amino-acid N-acetyltransferase (R02191_p)
   Acetyl-CoA + D-Amino acid ⇌ Coenzyme A + N-Acetyl-D-amino acid  (periplasm)

4704. (1-Hydroxycyclohexan-1-yl)acetyl-CoA cyclohexanone-lyase (R02232_p)
   (1-Hydroxycyclohexan-1-yl)acetyl-CoA ⇌ Acetyl-CoA + Cyclohexanone  (periplasm)

4705. Acetyl-CoA:arylamine N-acetyltransferase (R02387_p)
   Acetyl-CoA + Aniline ⇌ Coenzyme A + N-Acetylarylamine  (periplasm)

4706. Acetyl-CoA:carnitine O-acetyltransferase (R02396_p)
   crn-D + Acetyl-CoA ⇌ Coenzyme A + acrn  (periplasm)

4707. Acetyl-CoA:D-tryptophan N-acetyltransferase (R02481_p)
   Acetyl-CoA + D-Tryptophan ⇌ Coenzyme A + N-Acetyl-D-tryptophan  (periplasm)

4708. Acyl-CoA:beta-D-galactoside 6-acetyltransferase (R02616_p)
   Acetyl-CoA + beta-D-Galactoside ⇌ Coenzyme A + 6-Acetyl-beta-D-galactoside  (periplasm)

4709. Acetyl-CoA:cortisol O-acetyltransferase (R02837_p)
   Acetyl-CoA + Crtsl c ⇌ Coenzyme A + Cortell  (periplasm)

4710. Acetyl-CoA:monoterpenol O-acetyltransferase (R03017_p)
   Acetyl-CoA + Monoterpenol ⇌ Coenzyme A + Monoterpenol acetate ester  (periplasm)

4711. Acetyl-CoA:gentamicin-C1a N2'-acetyltransferase (R03056_p)
   Acetyl-CoA + Gentamicin C1a ⇌ Coenzyme A + N2'-Acetylgentamicin C1a  (periplasm)

4712. Acetyl-CoA:chloramphenicol O3-acetyltransferase (R03065_p)
   Acetyl-CoA + cm ⇌ Coenzyme A + Chloramphenicol 3-acetate  (periplasm)

4713. Acetyl-CoA:histone acetyltransferase (R03552_p)
   Acetyl-CoA + Histone-L-lysine ⇌ Coenzyme A + Acetylhistone  (periplasm)

4714. Acetyl-CoA:imidazole N-acetyltransferase (R03621_p)
   Acetyl-CoA + Imidazole ⇌ Coenzyme A + N-Acetylimidazole  (periplasm)

4715. Acetyl-CoA:thioethanolamine S-acetyltransferase (R03668_p)
   Acetyl-CoA + Cysteamine ⇌ Coenzyme A + S-Acetylthioethanolamine  (periplasm)

4716. acetyl-CoA:2-arylethylamine N-acetyltransferase (R03760_p)
   Acetyl-CoA + 2-Arylethylamine ⇌ Coenzyme A + N-Acetyl-2-arylethylamine  (periplasm)

4717. Acetyl-CoA:gentamicin-C N3'-acetyltransferase (R03767_p)
   Acetyl-CoA + Gentamicin C ⇌ Coenzyme A + N3'-Acetylgentamicin C  (periplasm)

4718. Acetyl-CoA:alkane-alpha,omega-diamine N-acetyltransferase (R03910_p)
   Acetyl-CoA + Alkane-alpha,omega-diamine ⇌ Coenzyme A + N-Acetyldiamine  (periplasm)

4719. Acetyl-CoA:N-hydroxyarylamine O-acetyltransferase (R04024_p)
   Acetyl-CoA + N-Hydroxyarylamine ⇌ Coenzyme A + N-(Acetyloxy)benzenamine  (periplasm)

4720. Acetyl-CoA:alpha-tubulin-L-lysine N(epsilon)-acetyltransferase (R04192_p)
   Acetyl-CoA + alpha-Tubulin L-lysine ⇌ Coenzyme A + alpha-Tubulin N6-acetyl-L-lysine  (periplasm)

4721. Acetyl-CoA:ribosomal-protein-L-alanine N-acetyltransferase (R04316_p)
   Acetyl-CoA + Ribosomal-protein L-alanine ⇌ Coenzyme A + Ribosomal-protein N-acetyl-L-alanine  (periplasm)

4722. Acetyl-CoA:2-deoxystreptamine-antibiotic N3'-acetyltransferase (R04348_p)
   Acetyl-CoA + 2-Deoxystreptamine antibiotic ⇌ Coenzyme A + N3'-Acetyl-2-deoxystreptamine antibiotic  (periplasm)

4723. Acetyl-CoA:carbon-dioxide ligase (ADP-forming) (R04386_p)
   Acetyl-CoA + Carboxybiotin-carboxyl-carrier protein ⇌ Malonyl CoA C24H33N7O19P3S + Holo-[carboxylase]  (periplasm)

4724. biotin-carboxyl-carrier-protein:carbon-dioxide ligase (ADP-forming) (R04385_p)
   ATP C10H12N5O13P3 + hco3 + Holo-[carboxylase] ⇌ Phosphate + ADP C10H12N5O10P2 + Carboxybiotin-carboxyl-carrier protein  (periplasm)

4725. Malonyl-CoA:anthranilate N-malonyltransferase (R00989_p)
   Malonyl CoA C24H33N7O19P3S + anth ⇌ Coenzyme A + N-Malonylanthranilate  (periplasm)

4726. Stearoyl-CoA:malonyl-CoA C-acyltransferase (decarboxylating, (R02223_p)
   2 H+ + 2 Nicotinamide adenine dinucleotide - reduced + Malonyl CoA C24H33N7O19P3S + Stearoyl-CoA (n-C18:0CoA) ⇌ CO2 + H2O + 2 Nicotinamide adenine dinucleotide + Coenzyme A + Arachidyl coenzyme A  (periplasm)

4727. Stearoyl-CoA:malonyl-CoA C-acyltransferase (decarboxylating, (R02224_p)
   2 H+ + 2 Nicotinamide adenine dinucleotide phosphate - reduced + Malonyl CoA C24H33N7O19P3S + Stearoyl-CoA (n-C18:0CoA) ⇌ CO2 + H2O + Coenzyme A + 2 Nicotinamide adenine dinucleotide phosphate + Arachidyl coenzyme A  (periplasm)

4728. Malonyl-CoA:D-tryptophan N-malonyltransferase (R02482_p)
   Malonyl CoA C24H33N7O19P3S + D-Tryptophan ⇌ Coenzyme A + N2-Malonyl-D-tryptophan  (periplasm)

4729. Malonyl-CoA:3,4-dichloroaniline N-malonyltransferase (R04050_p)
   Malonyl CoA C24H33N7O19P3S + 3,4-Dichloroaniline ⇌ Coenzyme A + N-(3,4-Dichlorophenyl)-malonamate  (periplasm)

4730. Malonyl-CoA:flavonol-3-O-beta-D-glucoside malonyltransferase (R04356_p)
   Malonyl CoA C24H33N7O19P3S + Flavonol 3-O-D-glucoside ⇌ Coenzyme A + Flavonol 3-O-(6-O-malonyl-beta-D-glucoside)  (periplasm)

4731. acyl-CoA:malonyl-CoA C-acyltransferase(decarboxylating, oxoacyl- and enoyl-reducing and thioester-hydrolysing) (R05188_p)
   2 H+ + 2 Nicotinamide adenine dinucleotide phosphate - reduced + Acetyl-CoA + 2 Malonyl CoA C24H33N7O19P3S ⇌ 2 CO2 + 2 H2O + 3 Coenzyme A + 2 Nicotinamide adenine dinucleotide phosphate + Higher fatty acid  (periplasm)

4732. Long-chain-acyl-ethyl-ester acylhydrolase (R02682_p)
   H2O + Long-chain-fatty-acyl ethyl ester ⇌ etoh + Higher fatty acid  (periplasm)

4733. Urethane amidohydrolase (decarboxylating) (R02359_p)
   H2O + Urethane ⇌ CO2 + etoh + NH3  (periplasm)

4734. acyl-CoA:malonyl-CoA C-acyltransferase(decarboxylating, oxoacyl- and enoyl-reducing) (R05190_p)
   2 H+ + 2 Nicotinamide adenine dinucleotide - reduced + 2 Nicotinamide adenine dinucleotide phosphate - reduced + Acetyl-CoA + 2 Malonyl CoA C24H33N7O19P3S ⇌ 2 CO2 + 2 H2O + 2 Nicotinamide adenine dinucleotide + 2 Coenzyme A + 2 Nicotinamide adenine dinucleotide phosphate + Long-chain acyl-CoA  (periplasm)

4735. malonyl-CoA:anthocyanidin-3-O-beta-D-glucoside (R07255_p)
   Malonyl CoA C24H33N7O19P3S + Anthocyanidin 3-O-beta-D-glucoside ⇌ Coenzyme A + Anthocyanidin 3-O-(6-O-malonyl-beta-D-glucoside)  (periplasm)

4736. Acetyl-CoA:heparan-alpha-D-glucosaminide N-acetyltransferase (R04466_p)
   Acetyl-CoA + Heparan sulfate alpha-D-glucosaminide ⇌ Coenzyme A + Heparan sulfate N-acetyl-alpha-D-glucosaminide  (periplasm)

4737. Acetyl-CoA:polysialic-acid O-acetyltransferase (R04484_p)
   Acetyl-CoA + Poly(sialoside) ⇌ Coenzyme A + Polysialic acid acetylated at O-7  (periplasm)

4738. acetyl-CoA:polysialic-acid O-acetyltransferase (R07249_p)
   Acetyl-CoA + Poly(sialoside) ⇌ Coenzyme A + Polysialic acid acetylated at O-9  (periplasm)

4739. acetyl-CoA:taxan-10beta-ol O-acetyltransferase (R07252_p)
   Acetyl-CoA + 10-Desacetyltaxuyunnanin C ⇌ Coenzyme A + Taxuyunnanin C  (periplasm)

4740. alpha-ketoglutarate:CoA ligase (R08213_p)
   akg + Acetyl-CoA ⇌ Coenzyme A + trans-homoaconitate  (periplasm)

4741. Acetyl-CoA:N-hydroxyarylamine O-acetyltransferase (R08386_p)
   Acetyl-CoA + N-Hydroxyarylamine ⇌ Coenzyme A + N-Acetoxyarylamine  (periplasm)

4742. Acetyl-CoA:monoterpenol O-acetyltransferase (R08530_p)
   Acetyl-CoA + L-Menthol ⇌ Coenzyme A + Menthyl acetate  (periplasm)

4743. Acetyl-CoA:monoterpenol O-acetyltransferase (R08531_p)
   Acetyl-CoA + (+)-Neomenthol ⇌ Coenzyme A + Neomenthyl acetate  (periplasm)

4744. Acetyl-CoA:monoterpenol O-acetyltransferase (R08532_p)
   Acetyl-CoA + d-Borneol ⇌ Coenzyme A + Bornyl acetate  (periplasm)

4745. acetyl-CoA:2-oxo-acid C-acetyltransferase (thioester-hydrolysing,carboxymethyl-forming) (R08680_p)
   H2O + 2-Oxo acid + Acetyl-CoA ⇌ Coenzyme A + 2-Alkylmalic acid  (periplasm)

4746. 2-alkylmalate hydroxymutase (R08681_p)
   2-Alkylmalic acid ⇌ 3-Alkylmalic acid  (periplasm)

4747. 3-alkylmalate oxidoreductase (decarboxylating) (R08682_p)
   3-Alkylmalic acid ⇌ CO2 + Aliphatic oxo acid  (periplasm)

4748. amino acid:2-oxo-acid aminotransferase (R08683_p)
   Amino acid + Aliphatic oxo acid ⇌ 2-Oxo acid + Homoamino acid  (periplasm)

4749. 2-Oxoaldehyde:NAD+ 2-oxidoreductase (R01337_p)
   H2O + Nicotinamide adenine dinucleotide + 2-Oxoaldehyde ⇌ H+ + Nicotinamide adenine dinucleotide - reduced + 2-Oxo acid  (periplasm)

4750. 2-oxoaldehyde:NADP+ oxidoreductase (R01338_p)
   H2O + Nicotinamide adenine dinucleotide phosphate + 2-Oxoaldehyde ⇌ H+ + Nicotinamide adenine dinucleotide phosphate - reduced + 2-Oxo acid  (periplasm)

4751. D-Amino-acid:oxygen oxidoreductase (deaminating) (R01340_p)
   H2O + O2 + D-Amino acid ⇌ h2o2 + NH3 + 2-Oxo acid  (periplasm)

4752. (S)-2-Hydroxy-acid:oxygen 2-oxidoreductase (R01341_p)
   O2 + (S)-2-Hydroxyacid ⇌ h2o2 + 2-Oxo acid  (periplasm)

4753. L-Ornithine:2-oxo-acid aminotransferase (R01343_p)
   2-Oxo acid + Ornithine ⇌ L-Glutamate 5-semialdehyde + L-Amino acid  (periplasm)

4754. L-Amino acid,NADPH:oxygen oxidoreductase (N-hydroxylating) (R01260_p)
   O2 + Nicotinamide adenine dinucleotide phosphate - reduced + L-Amino acid ⇌ H2O + Nicotinamide adenine dinucleotide phosphate + N-Hydroxy-amino acid  (periplasm)

4755. L-Amino acid racemase (R01265_p)
   L-Amino acid ⇌ D-Amino acid  (periplasm)

4756. N -Carbamoyl-D-amino acid amidohydrolase (R02190_p)
   H2O + N-Carbamoyl-D-amino acid ⇌ CO2 + NH3 + D-Amino acid  (periplasm)

4757. N-Acyl-D-amino acid amidohydrolase (R02192_p)
   H2O + N-Acyl-D-amino acid ⇌ Acid + D-Amino acid  (periplasm)

4758. Acid:protein ligase (AMP-forming) (R01407_p)
   ATP C10H12N5O13P3 + Protein + Acid ⇌ AMP C10H12N5O7P + Diphosphate + Acyl-protein thioester  (periplasm)

4759. N-carbamoyl-L-amino acid amidohydrolase (R05782_p)
   H2O + N-Carbamoyl-L-amino acid ⇌ CO2 + NH3 + L-Amino acid  (periplasm)

4760. L-amino acid:L-amino acid ligase (ADP-forming) (R07642_p)
   ATP C10H12N5O13P3 + 2 L-Amino acid ⇌ Phosphate + ADP C10H12N5O10P2 + L-Aminoacyl-L-amino acid  (periplasm)

4761. rxn07053 (R06124_p)
   H2O + O2 + alpha-Amino acid ⇌ h2o2 + NH3 + 2-Oxo acid  (periplasm)

4762. rxn07054 (R06131_p)
   alpha-Amino acid ⇌ NH3 + 2-Oxo acid  (periplasm)

4763. chain-elongation cycle (R08792_p)
   Amino acid ⇌ Homoamino acid  (periplasm)

4764. acetyl-CoA:phosphinothricin N-acetyltransferase (R08938_p)
   Acetyl-CoA + Phosphinothricin ⇌ Coenzyme A + N-Acetylphinothricin  (periplasm)

4765. R09317 (R09317_p)
   CO2 ⇌ Acetyl-CoA  (periplasm)

4766. L-Glutamate:ethylamine ligase (ADP-forming) (R02929_p)
   glu-L + ATP C10H12N5O13P3 + Ethylamine ⇌ Phosphate + ADP C10H12N5O10P2 + L-Theanine  (periplasm)

4767. N5-Ethyl-L-glutamine amidohydrolase (R02930_p)
   H2O + L-Theanine ⇌ glu-L + Ethylamine  (periplasm)